Bacterial secretion system - Salmonella enterica subsp. enterica serovar Tennessee
KEGG pathway senc03070
Organism: Salmonella enterica subsp. enterica serovar Tennessee (Prokaryotes > Bacteria > Enterobacteria > Salmonella)
Projected from a reference pathway through KEGG orthologs, so not all of it need apply to this organism.
Class: Environmental Information Processing > Membrane transport

Gram-negative bacteria secrete a wide range of proteins whose functions include biogenesis of organelles, such as pilli and flagella, nutrient acquisition, virulence, and efflux of drugs and other toxins. Six distinct secretion systems have been shown to mediate protein export through the inner and outer membranes of Gram-negative bacteria. These pathways are highly conserved throughout the Gram-negative bacterial species. In Gram-positive bacteria, secreted proteins are commonly translocated across the single membrane by the Sec pathway or the two-arginine (Tat) pathway.

Genes:
SEET0819_22940: membrane protein [K12340]
SEET0819_13685: type III secretion system needle protein SsaG [K03221]
SEET0819_21185: type III secretion system needle complex protein PrgI [K03221]
SEET0819_13625: outer membrane secretin SsaC [K03219]
SEET0819_13700: type III secretion system lipoprotein SsaJ [K03222]
ssaR (SEET0819_13750): type III secretion system protein SsaR [K03226]
SEET0819_13755: type III secretion system protein SsaS [K03227]
SEET0819_13760: type III secretion system protein SsaT [K03228]
SEET0819_13765: secretion system apparatus protein SsaU [K03229]
SEET0819_13725: secretion system apparatus protein SsaV [K03230]
SEET0819_21300: type III secretion system protein InvA [K03230]
SEET0819_13730: type III secretion protein ATPase [K03224; EC 7.4.2.8]
SEET0819_13745: type III secretion system protein SsaQ [K03225]
SEET0819_21275: type III secretion system protein SpaO [K03225]
secD (SEET0819_09000): preprotein translocase subunit SecD [K03072]
SEET0819_09005: preprotein translocase subunit SecF [K03074]
secE (SEET0819_04535): preprotein translocase subunit SecE [K03073]
secG (SEET0819_00065): preprotein translocase subunit SecG [K03075]
secY (SEET0819_00700): preprotein translocase subunit SecY [K03076]
yajC (SEET0819_08995): preprotein translocase subunit YajC [K03210]
SEET0819_03045: membrane protein insertase [K03217]
secA (SEET0819_07560): preprotein translocase subunit SecA [K03070; EC 7.4.2.8]
SEET0819_07555: SecA regulator SecM [K13301]
SEET0819_01440: cell division protein FtsY [K03110]
SEET0819_02265: preprotein translocase subunit SecB [K03071]
SEET0819_20565: signal recognition particle [K03106; EC 3.6.5.4]
tatA (SEET0819_03705): preprotein translocase subunit SecA [K03116]
SEET0819_03710: preprotein translocase [K03117]
SEET0819_03715: twin-arginine protein translocation system subunit TatC [K03118]
tatE (SEET0819_10125): preprotein translocase subunit SecE [K03425]
SEET0819_08395: type VI secretion protein Vgr [K11904]
SEET0819_08440: type VI secretion protein Vgr [K11904]
SEET0819_08310: Hcp1 family type VI secretion system effector [K11903]
SEET0819_08325: Hcp1 family type VI secretion system effector [K11903]
SEET0819_22660: hypothetical protein [K11903]
SEET0819_08330: membrane protein [K11906]
SEET0819_08355: membrane protein [K11891]
SEET0819_08340: hypothetical protein [K11892]
SEET0819_08295: molecular chaperone [K11907]
